One subsystem of model_rs (Subasree514/Flux_Simulations), a genome-scale metabolic model of an organism or community that the file does not name: 5 reactions.

- H+ + 2 Pyruvate -> 2-ACETO-LACTATE + CARBON-DIOXIDE in the plastid. ACETOLACTSYN-RXN:Acetolactate synthase (EC 2.2.1.6), no gene assigned.
- 2-ACETO-LACTATE + NADPH + H+ -> DIOH_ISOVALERATE + NADP in the plastid. ACETOLACTREDUCTOISOM-RXN:Ketol-acid reductoisomerase (EC 1.1.1.86), no gene assigned.
- DIOH_ISOVALERATE -> 2-KETO-ISOVALERATE + H2O in the plastid. DIHYDROXYISOVALDEHYDRAT-RXN:Dihydroxy-acid dehydratase (EC 4.2.1.9), no gene assigned.
- 2-KETOGLUTARATE + L-Valine <-> 2-KETO-ISOVALERATE + L-Glutamate in the plastid. BRANCHED-CHAINAMINOTRANSFERVAL-RXN:Branched-chain amino acid aminotransferase (EC 2.6.1.42), no gene assigned.
- 2-KETOGLUTARATE + L-Valine <-> 2-KETO-ISOVALERATE + L-Glutamate in the mitochondrion. BRANCHED-CHAINAMINOTRANSFERVAL-RXN:Branched-chain amino acid aminotransferase (EC 2.6.1.42), no gene assigned.

Subsystem: L-valine Biosynthesis